Pathway: Butanoate metabolism - Mycobacteroides abscessus subsp. massiliense GO 06
KEGG pathway mmv00650
Organism: Mycobacteroides abscessus subsp. massiliense GO 06 (Prokaryotes > Bacteria > Actinomycetota > Mycobacteroides)
Derived from the reference map by orthology, which does not show that the pathway is active here.
Class: Metabolism > Carbohydrate metabolism

GABA (gamma-Aminobutyrate) shunt (module M00027, complete in this genome)
Step 1: L-Glutamate => 4-Aminobutanoate. L-Glutamate <=> 4-Aminobutanoate + CO2 (R00261, EC 4.1.1.15). Catalysed by glutamate decarboxylase: MYCMA_2055.
Step 2: 4-Aminobutanoate <=> Succinate semialdehyde. 4-Aminobutanoate + 2-Oxoglutarate <=> Succinate semialdehyde + L-Glutamate (R01648, EC 2.6.1.19). Catalysed by 4-aminobutyrate aminotransferase: MYCMA_2454; 4-aminobutyrate aminotransferase / (S)-3-amino-2-methylpropionate transaminase / 5-aminovalerate transaminase: MYCMA_0422, MYCMA_2340.
Step 3: Succinate semialdehyde => Succinate. Succinate semialdehyde + NAD+ + H2O <=> Succinate + NADH + H+ (R00713, EC 1.2.1.16). Catalysed by succinate-semialdehyde dehydrogenase / glutarate-semialdehyde dehydrogenase: MYCMA_1911, MYCMA_2341, MYCMA_2396, MYCMA_2455. Alternatively: Succinate semialdehyde + NADP+ + H2O <=> Succinate + NADPH + H+ (R00714, EC 1.2.1.16, 1.2.1.79). Catalysed by succinate-semialdehyde dehydrogenase / glutarate-semialdehyde dehydrogenase: MYCMA_1911, MYCMA_2341, MYCMA_2396, MYCMA_2455.

Further reactions
* Acetyl-CoA <=> Acetoacetyl-CoA. 2 Acetyl-CoA <=> CoA + Acetoacetyl-CoA (R00238, EC 2.3.1.9). Catalysed by acetyl-CoA C-acetyltransferase: MYCMA_0436, MYCMA_04600, MYCMA_05375, MYCMA_0634, MYCMA_0790, MYCMA_12185, MYCMA_2468.
* (S)-3-Hydroxy-3-methylglutaryl-CoA => Acetoacetate + Acetyl-CoA. (S)-3-Hydroxy-3-methylglutaryl-CoA <=> Acetyl-CoA + Acetoacetate (R01360, EC 4.1.3.4). Catalysed by hydroxymethylglutaryl-CoA lyase: MYCMA_2566.
* Acetoacetate => Acetoacetyl-CoA. ATP + Acetoacetate + CoA <=> AMP + Diphosphate + Acetoacetyl-CoA (R01357, EC 6.2.1.16). Catalysed by acetoacetyl-CoA synthetase: MYCMA_04105.
* Succinate <=> Fumarate. Quinone + Succinate <=> Hydroquinone + Fumarate (R02164, EC 1.3.5.1). Catalysed by succinate dehydrogenase flavoprotein subunit: MYCMA_2019, sdhA (MYCMA_2457); succinate dehydrogenase iron-sulfur subunit: MYCMA_2020, MYCMA_2458; succinate dehydrogenase cytochrome b subunit: MYCMA_05645; succinate dehydrogenase membrane anchor subunit: MYCMA_05640.
* (R)-Malate <=> Pyruvate. (R)-Malate + NAD+ <=> Pyruvate + CO2 + NADH + H+ (R00215, EC 1.1.1.83). Catalysed by tartrate dehydrogenase/decarboxylase / D-malate dehydrogenase: MYCMA_2456.
* Pyruvate => (S)-2-Acetolactate. (S)-2-Acetolactate + CO2 <=> 2 Pyruvate (R00226, EC 2.2.1.6). Catalysed by acetolactate synthase I/II/III large subunit: MYCMA_1144, MYCMA_1830, MYCMA_1910; acetolactate synthase I/III small subunit: MYCMA_1829.
* (R)-Acetoin <=> (R,R)-Butane-2,3-diol. (R,R)-Butane-2,3-diol + NAD+ <=> (R)-Acetoin + NADH + H+ (R02946, EC 1.1.1.4). Catalysed by meso-butanediol dehydrogenase / (S,S)-butanediol dehydrogenase / diacetyl reductase: MYCMA_0368.
* Diacetyl => (R)-Acetoin. (R)-Acetoin + NAD+ <=> Diacetyl + NADH + H+ (R02855, EC 1.1.1.303). Catalysed by meso-butanediol dehydrogenase / (S,S)-butanediol dehydrogenase / diacetyl reductase: MYCMA_0368.
* Diacetyl => (S)-Acetoin. Diacetyl + NADH + H+ <=> (S)-Acetoin + NAD+ (R09078, EC 1.1.1.304). Catalysed by meso-butanediol dehydrogenase / (S,S)-butanediol dehydrogenase / diacetyl reductase: MYCMA_0368.
* (S)-Acetoin <=> (S,S)-Butane-2,3-diol. (S,S)-Butane-2,3-diol + NAD+ <=> (S)-Acetoin + NADH + H+ (R03707, EC 1.1.1.76). Catalysed by meso-butanediol dehydrogenase / (S,S)-butanediol dehydrogenase / diacetyl reductase: MYCMA_0368.
* Pyruvate => Acetyl-CoA. 2 Reduced ferredoxin + Acetyl-CoA + CO2 + 2 H+ <=> 2 Oxidized ferredoxin + Pyruvate + CoA (R01196, EC 1.2.7.11). Catalysed by 2-oxoglutarate/2-oxoacid ferredoxin oxidoreductase subunit alpha: MYCMA_10580; 2-oxoglutarate/2-oxoacid ferredoxin oxidoreductase subunit beta: MYCMA_10575.
* Butanal => Butanoyl-CoA. Butanal + CoA + NAD+ <=> Butanoyl-CoA + NADH + H+ (R01172, EC 1.2.1.10). Catalysed by acetaldehyde dehydrogenase: MYCMA_0325.
* Crotonoyl-CoA <=> (S)-3-Hydroxybutanoyl-CoA. (S)-3-Hydroxybutanoyl-CoA <=> Crotonoyl-CoA + H2O (R03026, EC 4.2.1.17). Catalysed by enoyl-CoA hydratase: MYCMA_0628, MYCMA_1496, MYCMA_1864; 3-hydroxyacyl-CoA dehydrogenase / enoyl-CoA hydratase / 3-hydroxybutyryl-CoA epimerase: MYCMA_0437.
* (S)-3-Hydroxybutanoyl-CoA <=> Acetoacetyl-CoA. (S)-3-Hydroxybutanoyl-CoA + NAD+ <=> Acetoacetyl-CoA + NADH + H+ (R01975, EC 1.1.1.35). Catalysed by 3-hydroxyacyl-CoA dehydrogenase / enoyl-CoA hydratase / 3-hydroxybutyryl-CoA epimerase: MYCMA_0437.
* (S)-3-Hydroxybutanoyl-CoA <=> Acetoacetyl-CoA. (S)-3-Hydroxybutanoyl-CoA + NADP+ <=> Acetoacetyl-CoA + NADPH + H+ (R01976, EC 1.1.1.157). Catalysed by 3-hydroxybutyryl-CoA dehydrogenase: MYCMA_0402, MYCMA_2279.
* (S)-3-Hydroxybutanoyl-CoA <=> (R)-3-Hydroxybutanoyl-CoA (R03276, EC 5.1.2.3). Catalysed by 3-hydroxyacyl-CoA dehydrogenase / enoyl-CoA hydratase / 3-hydroxybutyryl-CoA epimerase: MYCMA_0437.
* Maleic acid <=> Fumarate (R01087, EC 5.2.1.1). Catalysed by maleate isomerase: MYCMA_04045.
* meso-2,3-Butanediol <=> (R)-Acetoin. meso-2,3-Butanediol + NAD+ <=> (R)-Acetoin + NADH + H+ (R10505, EC 1.1.1.-). Catalysed by meso-butanediol dehydrogenase / (S,S)-butanediol dehydrogenase / diacetyl reductase: MYCMA_0368.

Modules complete in this genome
* GABA (gamma-Aminobutyrate) shunt (M00027)
